ecModel_batch (SysBioChalmers/EnzymeConstrained_humanModels): Transport reactions (part 29 of 35)
Organism: Homo sapiens
8210 reactions and 635 genes.

reaction | equation | compartment | EC | gene rule | PMID
Transport of Acetyl Isoleucine, Extracellular (reversible) | Acetyl Isoleucine (Chemspider Id: 9964364) [extracellular] → Acetyl Isoleucine (Chemspider Id: 9964364) [cytosol] | several | - | - | -
Transport of Acetyl Isoleucine, Intracellular (reversible) | Acetyl Isoleucine (Chemspider Id: 9964364) [cytosol] → Acetyl Isoleucine (Chemspider Id: 9964364) [mitochondria] | several | - | - | -
Transport of Acetyl Leucine, Intracellular | N-Acetylleucine [mitochondria] → N-Acetylleucine [cytosol] | several | - | - | -
Transport of Acetyl Leucine, Extracellular | N-Acetylleucine [cytosol] → N-Acetylleucine [extracellular] | several | - | - | -
Transport of Acetyl Leucine, Extracellular (reversible) | N-Acetylleucine [extracellular] → N-Acetylleucine [cytosol] | several | - | - | -
Transport of Acetyl Leucine, Intracellular (reversible) | N-Acetylleucine [cytosol] → N-Acetylleucine [mitochondria] | several | - | - | -
Transport of Acetyl Homoserine, Intracellular | Acetylhomoserine [mitochondria] → Acetylhomoserine [cytosol] | several | - | - | -
Transport of Acetyl Homoserine, Extracellular | Acetylhomoserine [cytosol] → Acetylhomoserine [extracellular] | several | - | - | -
Transport of Acetyl Homoserine, Extracellular (reversible) | Acetylhomoserine [extracellular] → Acetylhomoserine [cytosol] | several | - | - | -
Transport of Acetyl Homoserine, Intracellular (reversible) | Acetylhomoserine [cytosol] → Acetylhomoserine [mitochondria] | several | - | - | -
Transport of Phenylacetylglycine, Extracellular | Phenylacetylglycine [cytosol] → Phenylacetylglycine [extracellular] | several | - | - | -
Transport of Phenylacetylglycine, Extracellular (reversible) | Phenylacetylglycine [extracellular] → Phenylacetylglycine [cytosol] | several | - | - | -
Intracellular Transport of Lysophosphatidic Acid | Lysophosphatidic Acid [peroxisome] → Lysophosphatidic Acid [cytosol] | several | - | - | -
Intracellular Transport of Lysophosphatidic Acid (reversible) | Lysophosphatidic Acid [cytosol] → Lysophosphatidic Acid [peroxisome] | several | - | - | -
Secretion of Phenylacetylglycine | Phenylacetylglycine [cytosol] → Phenylacetylglycine [extracellular] | several | - | - | -
Secretion of P-Cresol Sulfate | P-Cresol Sulfate [cytosol] → P-Cresol Sulfate [extracellular] | several | - | - | -
Uptake of P-Cresol Sulfate | P-Cresol Sulfate [extracellular] → P-Cresol Sulfate [cytosol] | several | - | - | -
3-Hydroxycinnamic Acid Uptake | 3-Hydroxycinnamic Acid [extracellular] → 3-Hydroxycinnamic Acid [cytosol] | several | - | - | -
3-Hydroxycinanmic Acid Secretion | 3-Hydroxycinnamic Acid [cytosol] → 3-Hydroxycinnamic Acid [extracellular] | several | - | - | -
3-Hydroxyphenylpropionic Acid Uptake | 3-Hydroxyphenylpropionic Acid (3-Hppa) [extracellular] → 3-Hydroxyphenylpropionic Acid (3-Hppa) [cytosol] | several | - | - | -
3-Hydroxyphenylpropionic Acid Secretion | 3-Hydroxyphenylpropionic Acid (3-Hppa) [cytosol] → 3-Hydroxyphenylpropionic Acid (3-Hppa) [extracellular] | several | - | - | -
Transport of L-Normetanephrine | normetanephrine [extracellular] → normetanephrine [cytosol] | several | - | - | -
L-Normetanephrine Seceretion via Secretory Vesicle (ATP Driven) | 2 ATP [cytosol] + 2 H2O [cytosol] + 3 normetanephrine [cytosol] → 2 ADP [cytosol] + 2 H+ [cytosol] + 2 Pi [cytosol] + 3 normetanephrine [extracellular] | several | - | - | -
Transport of L-Normetanephrine (reversible) | normetanephrine [cytosol] → normetanephrine [extracellular] | several | - | - | -
Transport of Trehalose, Reversible | trehalose [extracellular] → trehalose [cytosol] | several | - | - | -
Transport of Trehalose, Reversible (reversible) | trehalose [cytosol] → trehalose [extracellular] | several | - | - | -
Transport of 16Alpha-Hydroxyestrone | 16alpha-hydroxyestrone [cytosol] → 16alpha-hydroxyestrone [extracellular] | several | - | - | -
Transport of 16Alpha-Hydroxyestrone (reversible) | 16alpha-hydroxyestrone [extracellular] → 16alpha-hydroxyestrone [cytosol] | several | - | - | -
Transport of Maltotetraose, Reversible | Maltotetraose [extracellular] → Maltotetraose [cytosol] | several | - | - | -
Transport of Maltotetraose, Reversible (reversible) | Maltotetraose [cytosol] → Maltotetraose [extracellular] | several | - | - | -
Transport of 6,7-Dihydrobiopterin | dihydrobiopterin [cytosol] → dihydrobiopterin [extracellular] | several | - | - | -
Transport of 6,7-Dihydrobiopterin (reversible) | dihydrobiopterin [extracellular] → dihydrobiopterin [cytosol] | several | - | - | -
Transport of AlaArgCys, Extracellular | H+ [extracellular] + Alanyl-Arginyl-Cysteine [extracellular] → H+ [cytosol] + Alanyl-Arginyl-Cysteine [cytosol] | several | - | SLC15A1 or SLC15A2 | -
Transport of AlaArgCys, Extracellular (reversible) | H+ [cytosol] + Alanyl-Arginyl-Cysteine [cytosol] → H+ [extracellular] + Alanyl-Arginyl-Cysteine [extracellular] | several | - | SLC15A1 or SLC15A2 | -
Transport of AlaArgGly, Extracellular | H+ [extracellular] + Alanyl-Arginyl-Glycine [extracellular] → H+ [cytosol] + Alanyl-Arginyl-Glycine [cytosol] | several | - | SLC15A1 or SLC15A2 | -
Transport of AlaArgGly, Extracellular (reversible) | H+ [cytosol] + Alanyl-Arginyl-Glycine [cytosol] → H+ [extracellular] + Alanyl-Arginyl-Glycine [extracellular] | several | - | SLC15A1 or SLC15A2 | -
Transport of AlaAsnLeu, Extracellular | H+ [extracellular] + Alanyl-Asparaginyl-Leucine [extracellular] → H+ [cytosol] + Alanyl-Asparaginyl-Leucine [cytosol] | several | - | SLC15A1 or SLC15A2 | -
Transport of AlaAsnLeu, Extracellular (reversible) | H+ [cytosol] + Alanyl-Asparaginyl-Leucine [cytosol] → H+ [extracellular] + Alanyl-Asparaginyl-Leucine [extracellular] | several | - | SLC15A1 or SLC15A2 | -
Transport of AlaGlyLys, Extracellular | H+ [extracellular] + Alanyl-Glycyl-Lysine [extracellular] → H+ [cytosol] + Alanyl-Glycyl-Lysine [cytosol] | several | - | SLC15A1 or SLC15A2 | -
Transport of AlaGlyLys, Extracellular (reversible) | H+ [cytosol] + Alanyl-Glycyl-Lysine [cytosol] → H+ [extracellular] + Alanyl-Glycyl-Lysine [extracellular] | several | - | SLC15A1 or SLC15A2 | -
Transport of AlaHisAla, Extracellular | H+ [extracellular] + Alanyl-Histidyl-Alanine [extracellular] → H+ [cytosol] + Alanyl-Histidyl-Alanine [cytosol] | several | - | SLC15A1 or SLC15A2 | -
Transport of AlaHisAla, Extracellular (reversible) | H+ [cytosol] + Alanyl-Histidyl-Alanine [cytosol] → H+ [extracellular] + Alanyl-Histidyl-Alanine [extracellular] | several | - | SLC15A1 or SLC15A2 | -
Transport of AlaLysThr, Extracellular | H+ [extracellular] + Alanyl-Lysine-Threonine [extracellular] → H+ [cytosol] + Alanyl-Lysine-Threonine [cytosol] | several | - | SLC15A1 or SLC15A2 | -
Transport of AlaLysThr, Extracellular (reversible) | H+ [cytosol] + Alanyl-Lysine-Threonine [cytosol] → H+ [extracellular] + Alanyl-Lysine-Threonine [extracellular] | several | - | SLC15A1 or SLC15A2 | -
Transport of ArgAlaAla, Extracellular | H+ [extracellular] + Arginyl-Alanyl-Alanine [extracellular] → H+ [cytosol] + Arginyl-Alanyl-Alanine [cytosol] | several | - | SLC15A1 or SLC15A2 | -
Transport of ArgAlaAla, Extracellular (reversible) | H+ [cytosol] + Arginyl-Alanyl-Alanine [cytosol] → H+ [extracellular] + Arginyl-Alanyl-Alanine [extracellular] | several | - | SLC15A1 or SLC15A2 | -
Transport of ArgAlaPhe, Extracellular | H+ [extracellular] + Arginyl-Alanine-Phenylalanine [extracellular] → H+ [cytosol] + Arginyl-Alanine-Phenylalanine [cytosol] | several | - | SLC15A1 or SLC15A2 | -
Transport of ArgAlaPhe, Extracellular (reversible) | H+ [cytosol] + Arginyl-Alanine-Phenylalanine [cytosol] → H+ [extracellular] + Arginyl-Alanine-Phenylalanine [extracellular] | several | - | SLC15A1 or SLC15A2 | -
Transport of ArgAlaThr, Extracellular | H+ [extracellular] + Arginyl-Alanyl-Threonine [extracellular] → H+ [cytosol] + Arginyl-Alanyl-Threonine [cytosol] | several | - | SLC15A1 or SLC15A2 | -
Transport of ArgAlaThr, Extracellular (reversible) | H+ [cytosol] + Arginyl-Alanyl-Threonine [cytosol] → H+ [extracellular] + Arginyl-Alanyl-Threonine [extracellular] | several | - | SLC15A1 or SLC15A2 | -
Transport of ArgArg, Extracellular | H+ [extracellular] + Arginyl-Arginine [extracellular] → H+ [cytosol] + Arginyl-Arginine [cytosol] | several | - | SLC15A1 or SLC15A2 | -
Transport of ArgArg, Extracellular (reversible) | H+ [cytosol] + Arginyl-Arginine [cytosol] → H+ [extracellular] + Arginyl-Arginine [extracellular] | several | - | SLC15A1 or SLC15A2 | -
Transport of ArgArgLys, Extracellular | H+ [extracellular] + Arginyl-Arginyl-Lysine [extracellular] → H+ [cytosol] + Arginyl-Arginyl-Lysine [cytosol] | several | - | SLC15A1 or SLC15A2 | -
Transport of ArgArgLys, Extracellular (reversible) | H+ [cytosol] + Arginyl-Arginyl-Lysine [cytosol] → H+ [extracellular] + Arginyl-Arginyl-Lysine [extracellular] | several | - | SLC15A1 or SLC15A2 | -
Transport of ArgArgMet, Extracellular | H+ [extracellular] + Arginyl-Arginyl-Metheonine [extracellular] → H+ [cytosol] + Arginyl-Arginyl-Metheonine [cytosol] | several | - | SLC15A1 or SLC15A2 | -
Transport of ArgArgMet, Extracellular (reversible) | H+ [cytosol] + Arginyl-Arginyl-Metheonine [cytosol] → H+ [extracellular] + Arginyl-Arginyl-Metheonine [extracellular] | several | - | SLC15A1 or SLC15A2 | -
Transport of ArgCysGly, Extracellular | H+ [extracellular] + Arginyl-Cystinyl-Glycine [extracellular] → H+ [cytosol] + Arginyl-Cystinyl-Glycine [cytosol] | several | - | SLC15A1 or SLC15A2 | -
Transport of ArgCysGly, Extracellular (reversible) | H+ [cytosol] + Arginyl-Cystinyl-Glycine [cytosol] → H+ [extracellular] + Arginyl-Cystinyl-Glycine [extracellular] | several | - | SLC15A1 or SLC15A2 | -
Transport of ArgCysSer, Extracellular | H+ [extracellular] + Arginyl-Cystinyl-Serine [extracellular] → H+ [cytosol] + Arginyl-Cystinyl-Serine [cytosol] | several | - | SLC15A1 or SLC15A2 | -
Transport of ArgCysSer, Extracellular (reversible) | H+ [cytosol] + Arginyl-Cystinyl-Serine [cytosol] → H+ [extracellular] + Arginyl-Cystinyl-Serine [extracellular] | several | - | SLC15A1 or SLC15A2 | -
Transport of ArgGluGlu, Extracellular | H+ [extracellular] + Arginyl-Glutamyl-Glutamate [extracellular] → H+ [cytosol] + Arginyl-Glutamyl-Glutamate [cytosol] | several | - | SLC15A1 or SLC15A2 | -
Transport of ArgGluGlu, Extracellular (reversible) | H+ [cytosol] + Arginyl-Glutamyl-Glutamate [cytosol] → H+ [extracellular] + Arginyl-Glutamyl-Glutamate [extracellular] | several | - | SLC15A1 or SLC15A2 | -
Transport of ArgGluPro, Extracellular | H+ [extracellular] + Arginyl-Glutamyl-Proline [extracellular] → H+ [cytosol] + Arginyl-Glutamyl-Proline [cytosol] | several | - | SLC15A1 or SLC15A2 | -
Transport of ArgGluPro, Extracellular (reversible) | H+ [cytosol] + Arginyl-Glutamyl-Proline [cytosol] → H+ [extracellular] + Arginyl-Glutamyl-Proline [extracellular] | several | - | SLC15A1 or SLC15A2 | -
Transport of ArgGlyGly, Extracellular | H+ [extracellular] + Arginyl-Glycyl-Glycine [extracellular] → H+ [cytosol] + Arginyl-Glycyl-Glycine [cytosol] | several | - | SLC15A1 or SLC15A2 | -
Transport of ArgGlyGly, Extracellular (reversible) | H+ [cytosol] + Arginyl-Glycyl-Glycine [cytosol] → H+ [extracellular] + Arginyl-Glycyl-Glycine [extracellular] | several | - | SLC15A1 or SLC15A2 | -
Transport of ArgHisThr, Extracellular | H+ [extracellular] + Arginyl-Histidyl-Threonine [extracellular] → H+ [cytosol] + Arginyl-Histidyl-Threonine [cytosol] | several | - | SLC15A1 or SLC15A2 | -
Transport of ArgHisThr, Extracellular (reversible) | H+ [cytosol] + Arginyl-Histidyl-Threonine [cytosol] → H+ [extracellular] + Arginyl-Histidyl-Threonine [extracellular] | several | - | SLC15A1 or SLC15A2 | -
Transport of ArgLeuPhe, Extracellular | H+ [extracellular] + Arginyl-Leucyl-Phenylalanine [extracellular] → H+ [cytosol] + Arginyl-Leucyl-Phenylalanine [cytosol] | several | - | SLC15A1 or SLC15A2 | -
Transport of ArgLeuPhe, Extracellular (reversible) | H+ [cytosol] + Arginyl-Leucyl-Phenylalanine [cytosol] → H+ [extracellular] + Arginyl-Leucyl-Phenylalanine [extracellular] | several | - | SLC15A1 or SLC15A2 | -
Transport of ArgLysAsp, Extracellular | H+ [extracellular] + Arginyl-Lysyl-Aspartate [extracellular] → H+ [cytosol] + Arginyl-Lysyl-Aspartate [cytosol] | several | - | SLC15A1 or SLC15A2 | -
Transport of ArgLysAsp, Extracellular (reversible) | H+ [cytosol] + Arginyl-Lysyl-Aspartate [cytosol] → H+ [extracellular] + Arginyl-Lysyl-Aspartate [extracellular] | several | - | SLC15A1 or SLC15A2 | -
Transport of ArgPheArg, Extracellular | H+ [extracellular] + Arginyl-Phenylalanine-Arginine [extracellular] → H+ [cytosol] + Arginyl-Phenylalanine-Arginine [cytosol] | several | - | SLC15A1 or SLC15A2 | -
Transport of ArgPheArg, Extracellular (reversible) | H+ [cytosol] + Arginyl-Phenylalanine-Arginine [cytosol] → H+ [extracellular] + Arginyl-Phenylalanine-Arginine [extracellular] | several | - | SLC15A1 or SLC15A2 | -
Transport of ArgProMet, Extracellular | H+ [extracellular] + Arginyl-Prolyl-Methionine [extracellular] → H+ [cytosol] + Arginyl-Prolyl-Methionine [cytosol] | several | - | SLC15A1 or SLC15A2 | -
Transport of ArgProMet, Extracellular (reversible) | H+ [cytosol] + Arginyl-Prolyl-Methionine [cytosol] → H+ [extracellular] + Arginyl-Prolyl-Methionine [extracellular] | several | - | SLC15A1 or SLC15A2 | -
Transport of ArgProThr, Extracellular | H+ [extracellular] + Arginyl-Prolyl-Threonine [extracellular] → H+ [cytosol] + Arginyl-Prolyl-Threonine [cytosol] | several | - | SLC15A1 or SLC15A2 | -
Transport of ArgProThr, Extracellular (reversible) | H+ [cytosol] + Arginyl-Prolyl-Threonine [cytosol] → H+ [extracellular] + Arginyl-Prolyl-Threonine [extracellular] | several | - | SLC15A1 or SLC15A2 | -
Transport of ArgSerSer, Extracellular | H+ [extracellular] + Arginyl-Seryl-Serine [extracellular] → H+ [cytosol] + Arginyl-Seryl-Serine [cytosol] | several | - | SLC15A1 or SLC15A2 | -
Transport of ArgSerSer, Extracellular (reversible) | H+ [cytosol] + Arginyl-Seryl-Serine [cytosol] → H+ [extracellular] + Arginyl-Seryl-Serine [extracellular] | several | - | SLC15A1 or SLC15A2 | -
Transport of ArgtyrVal, Extracellular | H+ [extracellular] + Argtyrval [extracellular] → H+ [cytosol] + Argtyrval [cytosol] | several | - | SLC15A1 or SLC15A2 | -
Transport of ArgtyrVal, Extracellular (reversible) | H+ [cytosol] + Argtyrval [cytosol] → H+ [extracellular] + Argtyrval [extracellular] | several | - | SLC15A1 or SLC15A2 | -
Transport of ArgValCys, Extracellular | H+ [extracellular] + Arginyl-Valyl-Cysteine [extracellular] → H+ [cytosol] + Arginyl-Valyl-Cysteine [cytosol] | several | - | SLC15A1 or SLC15A2 | -
Transport of ArgValCys, Extracellular (reversible) | H+ [cytosol] + Arginyl-Valyl-Cysteine [cytosol] → H+ [extracellular] + Arginyl-Valyl-Cysteine [extracellular] | several | - | SLC15A1 or SLC15A2 | -
Transport of ArgValTrp, Extracellular | H+ [extracellular] + Arginyl-Valyl-Tryptophan [extracellular] → H+ [cytosol] + Arginyl-Valyl-Tryptophan [cytosol] | several | - | SLC15A1 or SLC15A2 | -
Transport of ArgValTrp, Extracellular (reversible) | H+ [cytosol] + Arginyl-Valyl-Tryptophan [cytosol] → H+ [extracellular] + Arginyl-Valyl-Tryptophan [extracellular] | several | - | SLC15A1 or SLC15A2 | -
Transport of AsnAsnArg, Extracellular | H+ [extracellular] + Asparaginyl-Asparaginyl-Arginine [extracellular] → H+ [cytosol] + Asparaginyl-Asparaginyl-Arginine [cytosol] | several | - | SLC15A1 or SLC15A2 | -
Transport of AsnAsnArg, Extracellular (reversible) | H+ [cytosol] + Asparaginyl-Asparaginyl-Arginine [cytosol] → H+ [extracellular] + Asparaginyl-Asparaginyl-Arginine [extracellular] | several | - | SLC15A1 or SLC15A2 | -
Transport of AsnCysCys, Extracellular | H+ [extracellular] + Asparaginyl-Cysteinyl-Cysteine [extracellular] → H+ [cytosol] + Asparaginyl-Cysteinyl-Cysteine [cytosol] | several | - | SLC15A1 or SLC15A2 | -
Transport of AsnCysCys, Extracellular (reversible) | H+ [cytosol] + Asparaginyl-Cysteinyl-Cysteine [cytosol] → H+ [extracellular] + Asparaginyl-Cysteinyl-Cysteine [extracellular] | several | - | SLC15A1 or SLC15A2 | -
Transport of AsnMetPro, Extracellular | H+ [extracellular] + Asparaginyl-Methionyl-Proline [extracellular] → H+ [cytosol] + Asparaginyl-Methionyl-Proline [cytosol] | several | - | SLC15A1 or SLC15A2 | -
Transport of AsnMetPro, Extracellular (reversible) | H+ [cytosol] + Asparaginyl-Methionyl-Proline [cytosol] → H+ [extracellular] + Asparaginyl-Methionyl-Proline [extracellular] | several | - | SLC15A1 or SLC15A2 | -
Transport of AsnPheAsp, Extracellular | H+ [extracellular] + Asparaginyl-Phenylalanyl-Aspartate [extracellular] → H+ [cytosol] + Asparaginyl-Phenylalanyl-Aspartate [cytosol] | several | - | SLC15A1 or SLC15A2 | -
Transport of AsnPheAsp, Extracellular (reversible) | H+ [cytosol] + Asparaginyl-Phenylalanyl-Aspartate [cytosol] → H+ [extracellular] + Asparaginyl-Phenylalanyl-Aspartate [extracellular] | several | - | SLC15A1 or SLC15A2 | -
Transport of AsnPheCys, Extracellular | H+ [extracellular] + Asparaginyl-Phenylalanyl-Cysteine [extracellular] → H+ [cytosol] + Asparaginyl-Phenylalanyl-Cysteine [cytosol] | several | - | SLC15A1 or SLC15A2 | -
Transport of AsnPheCys, Extracellular (reversible) | H+ [cytosol] + Asparaginyl-Phenylalanyl-Cysteine [cytosol] → H+ [extracellular] + Asparaginyl-Phenylalanyl-Cysteine [extracellular] | several | - | SLC15A1 or SLC15A2 | -
Transport of AsntyrGly, Extracellular | H+ [extracellular] + Asparaginyl-Tyrosyl-Glycine [extracellular] → H+ [cytosol] + Asparaginyl-Tyrosyl-Glycine [cytosol] | several | - | SLC15A1 or SLC15A2 | -
Transport of AsntyrGly, Extracellular (reversible) | H+ [cytosol] + Asparaginyl-Tyrosyl-Glycine [cytosol] → H+ [extracellular] + Asparaginyl-Tyrosyl-Glycine [extracellular] | several | - | SLC15A1 or SLC15A2 | -
Transport of AsntyrPhe, Extracellular | H+ [extracellular] + Asparaginyl-Tyrosyl-Phenylalanine [extracellular] → H+ [cytosol] + Asparaginyl-Tyrosyl-Phenylalanine [cytosol] | several | - | SLC15A1 or SLC15A2 | -
Transport of AsntyrPhe, Extracellular (reversible) | H+ [cytosol] + Asparaginyl-Tyrosyl-Phenylalanine [cytosol] → H+ [extracellular] + Asparaginyl-Tyrosyl-Phenylalanine [extracellular] | several | - | SLC15A1 or SLC15A2 | -
Transport of AsntyrThr, Extracellular | H+ [extracellular] + Asparaginyl-Tyrosyl-Threonine [extracellular] → H+ [cytosol] + Asparaginyl-Tyrosyl-Threonine [cytosol] | several | - | SLC15A1 or SLC15A2 | -
Transport of AsntyrThr, Extracellular (reversible) | H+ [cytosol] + Asparaginyl-Tyrosyl-Threonine [cytosol] → H+ [extracellular] + Asparaginyl-Tyrosyl-Threonine [extracellular] | several | - | SLC15A1 or SLC15A2 | -
Transport of AspAlaArg, Extracellular | H+ [extracellular] + Asparaginyl-Alanyl-Arginine [extracellular] → H+ [cytosol] + Asparaginyl-Alanyl-Arginine [cytosol] | several | - | SLC15A1 or SLC15A2 | -
Transport of AspAlaArg, Extracellular (reversible) | H+ [cytosol] + Asparaginyl-Alanyl-Arginine [cytosol] → H+ [extracellular] + Asparaginyl-Alanyl-Arginine [extracellular] | several | - | SLC15A1 or SLC15A2 | -
Transport of AspAsnGlu, Extracellular | H+ [extracellular] + Aspartyl-Asparaginyl-Glutamate [extracellular] → H+ [cytosol] + Aspartyl-Asparaginyl-Glutamate [cytosol] | several | - | SLC15A1 or SLC15A2 | -
Transport of AspAsnGlu, Extracellular (reversible) | H+ [cytosol] + Aspartyl-Asparaginyl-Glutamate [cytosol] → H+ [extracellular] + Aspartyl-Asparaginyl-Glutamate [extracellular] | several | - | SLC15A1 or SLC15A2 | -
Transport of AspGlu, Extracellular | H+ [extracellular] + Aspartyl-Glutamate [extracellular] → H+ [cytosol] + Aspartyl-Glutamate [cytosol] | several | - | SLC15A1 or SLC15A2 | -
Transport of AspGlu, Extracellular (reversible) | H+ [cytosol] + Aspartyl-Glutamate [cytosol] → H+ [extracellular] + Aspartyl-Glutamate [extracellular] | several | - | SLC15A1 or SLC15A2 | -
Transport of AspGluPro, Extracellular | H+ [extracellular] + Aspartyl-Glutamyl-Proline [extracellular] → H+ [cytosol] + Aspartyl-Glutamyl-Proline [cytosol] | several | - | SLC15A1 or SLC15A2 | -
Transport of AspGluPro, Extracellular (reversible) | H+ [cytosol] + Aspartyl-Glutamyl-Proline [cytosol] → H+ [extracellular] + Aspartyl-Glutamyl-Proline [extracellular] | several | - | SLC15A1 or SLC15A2 | -
Transport of AspGluTrp, Extracellular | H+ [extracellular] + Aspartyl-Glutamyl-Tryptophan [extracellular] → H+ [cytosol] + Aspartyl-Glutamyl-Tryptophan [cytosol] | several | - | SLC15A1 or SLC15A2 | -
Transport of AspGluTrp, Extracellular (reversible) | H+ [cytosol] + Aspartyl-Glutamyl-Tryptophan [cytosol] → H+ [extracellular] + Aspartyl-Glutamyl-Tryptophan [extracellular] | several | - | SLC15A1 or SLC15A2 | -
Transport of AspHisCys, Extracellular | H+ [extracellular] + Aspartyl-Histidyl-Cysteine [extracellular] → H+ [cytosol] + Aspartyl-Histidyl-Cysteine [cytosol] | several | - | SLC15A1 or SLC15A2 | -
Transport of AspHisCys, Extracellular (reversible) | H+ [cytosol] + Aspartyl-Histidyl-Cysteine [cytosol] → H+ [extracellular] + Aspartyl-Histidyl-Cysteine [extracellular] | several | - | SLC15A1 or SLC15A2 | -
Transport of AspHisPro, Extracellular | H+ [extracellular] + Aspartyl-Histidyl-Proline [extracellular] → H+ [cytosol] + Aspartyl-Histidyl-Proline [cytosol] | several | - | SLC15A1 or SLC15A2 | -
Transport of AspHisPro, Extracellular (reversible) | H+ [cytosol] + Aspartyl-Histidyl-Proline [cytosol] → H+ [extracellular] + Aspartyl-Histidyl-Proline [extracellular] | several | - | SLC15A1 or SLC15A2 | -
Transport of AspLysGlu, Extracellular | H+ [extracellular] + Aspartyl-Lysyl-Glutamate [extracellular] → H+ [cytosol] + Aspartyl-Lysyl-Glutamate [cytosol] | several | - | SLC15A1 or SLC15A2 | -
Transport of AspLysGlu, Extracellular (reversible) | H+ [cytosol] + Aspartyl-Lysyl-Glutamate [cytosol] → H+ [extracellular] + Aspartyl-Lysyl-Glutamate [extracellular] | several | - | SLC15A1 or SLC15A2 | -
Transport of AspLysHis, Extracellular | H+ [extracellular] + Aspartyl-Lysyl-Histidine [extracellular] → H+ [cytosol] + Aspartyl-Lysyl-Histidine [cytosol] | several | - | SLC15A1 or SLC15A2 | -
Transport of AspLysHis, Extracellular (reversible) | H+ [cytosol] + Aspartyl-Lysyl-Histidine [cytosol] → H+ [extracellular] + Aspartyl-Lysyl-Histidine [extracellular] | several | - | SLC15A1 or SLC15A2 | -
Transport of AspMetAsp, Extracellular | H+ [extracellular] + Aspartyl-Methionyl-Aspartate [extracellular] → H+ [cytosol] + Aspartyl-Methionyl-Aspartate [cytosol] | several | - | SLC15A1 or SLC15A2 | -
Transport of AspMetAsp, Extracellular (reversible) | H+ [cytosol] + Aspartyl-Methionyl-Aspartate [cytosol] → H+ [extracellular] + Aspartyl-Methionyl-Aspartate [extracellular] | several | - | SLC15A1 or SLC15A2 | -
Transport of AspProLys, Extracellular | H+ [extracellular] + Aspartyl-Prolyl-Lysine [extracellular] → H+ [cytosol] + Aspartyl-Prolyl-Lysine [cytosol] | several | - | SLC15A1 or SLC15A2 | -
Transport of AspProLys, Extracellular (reversible) | H+ [cytosol] + Aspartyl-Prolyl-Lysine [cytosol] → H+ [extracellular] + Aspartyl-Prolyl-Lysine [extracellular] | several | - | SLC15A1 or SLC15A2 | -
Transport of AspValAsn, Extracellular | H+ [extracellular] + Aspartyl-Valyl-Asparagine [extracellular] → H+ [cytosol] + Aspartyl-Valyl-Asparagine [cytosol] | several | - | SLC15A1 or SLC15A2 | -
Transport of AspValAsn, Extracellular (reversible) | H+ [cytosol] + Aspartyl-Valyl-Asparagine [cytosol] → H+ [extracellular] + Aspartyl-Valyl-Asparagine [extracellular] | several | - | SLC15A1 or SLC15A2 | -
Transport of CysAsnMet, Extracellular | H+ [extracellular] + Cystyl-Asparaginyl-Methionine [extracellular] → H+ [cytosol] + Cystyl-Asparaginyl-Methionine [cytosol] | several | - | SLC15A1 or SLC15A2 | -
Transport of CysAsnMet, Extracellular (reversible) | H+ [cytosol] + Cystyl-Asparaginyl-Methionine [cytosol] → H+ [extracellular] + Cystyl-Asparaginyl-Methionine [extracellular] | several | - | SLC15A1 or SLC15A2 | -
Transport of CysAspPhe, Extracellular | H+ [extracellular] + Cystyl-Aspartyl-Phenylalanine [extracellular] → H+ [cytosol] + Cystyl-Aspartyl-Phenylalanine [cytosol] | several | - | SLC15A1 or SLC15A2 | -
Transport of CysAspPhe, Extracellular (reversible) | H+ [cytosol] + Cystyl-Aspartyl-Phenylalanine [cytosol] → H+ [extracellular] + Cystyl-Aspartyl-Phenylalanine [extracellular] | several | - | SLC15A1 or SLC15A2 | -
Transport of CysCys, Extracellular | H+ [extracellular] + Cystyl-Cysteine [extracellular] → H+ [cytosol] + Cystyl-Cysteine [cytosol] | several | - | SLC15A1 or SLC15A2 | -
Transport of CysCys, Extracellular (reversible) | H+ [cytosol] + Cystyl-Cysteine [cytosol] → H+ [extracellular] + Cystyl-Cysteine [extracellular] | several | - | SLC15A1 or SLC15A2 | -
Transport of CysGlnMet, Extracellular | H+ [extracellular] + Cystyl-Glutaminyl-Methionine [extracellular] → H+ [cytosol] + Cystyl-Glutaminyl-Methionine [cytosol] | several | - | SLC15A1 or SLC15A2 | -
Transport of CysGlnMet, Extracellular (reversible) | H+ [cytosol] + Cystyl-Glutaminyl-Methionine [cytosol] → H+ [extracellular] + Cystyl-Glutaminyl-Methionine [extracellular] | several | - | SLC15A1 or SLC15A2 | -
Transport of CysGluHis, Extracellular | H+ [extracellular] + Cystyl-Glutamyl-Histidine [extracellular] → H+ [cytosol] + Cystyl-Glutamyl-Histidine [cytosol] | several | - | SLC15A1 or SLC15A2 | -
Transport of CysGluHis, Extracellular (reversible) | H+ [cytosol] + Cystyl-Glutamyl-Histidine [cytosol] → H+ [extracellular] + Cystyl-Glutamyl-Histidine [extracellular] | several | - | SLC15A1 or SLC15A2 | -
Transport of CysGluTrp, Extracellular | H+ [extracellular] + Cystyl-Glutamyl-Tryptophan [extracellular] → H+ [cytosol] + Cystyl-Glutamyl-Tryptophan [cytosol] | several | - | SLC15A1 or SLC15A2 | -
Transport of CysGluTrp, Extracellular (reversible) | H+ [cytosol] + Cystyl-Glutamyl-Tryptophan [cytosol] → H+ [extracellular] + Cystyl-Glutamyl-Tryptophan [extracellular] | several | - | SLC15A1 or SLC15A2 | -
Transport of CysLeuThr, Extracellular | H+ [extracellular] + Cystyl-Leucyl-Threonine [extracellular] → H+ [cytosol] + Cystyl-Leucyl-Threonine [cytosol] | several | - | SLC15A1 or SLC15A2 | -
Transport of CysLeuThr, Extracellular (reversible) | H+ [cytosol] + Cystyl-Leucyl-Threonine [cytosol] → H+ [extracellular] + Cystyl-Leucyl-Threonine [extracellular] | several | - | SLC15A1 or SLC15A2 | -
Transport of CysSerMet, Extracellular | H+ [extracellular] + Cystyl-Seryl-Methionine [extracellular] → H+ [cytosol] + Cystyl-Seryl-Methionine [cytosol] | several | - | SLC15A1 or SLC15A2 | -
Transport of CysSerMet, Extracellular (reversible) | H+ [cytosol] + Cystyl-Seryl-Methionine [cytosol] → H+ [extracellular] + Cystyl-Seryl-Methionine [extracellular] | several | - | SLC15A1 or SLC15A2 | -
Transport of CystyrAsn, Extracellular | H+ [extracellular] + Cystyl-Tyrosyl-Asparagine [extracellular] → H+ [cytosol] + Cystyl-Tyrosyl-Asparagine [cytosol] | several | - | SLC15A1 or SLC15A2 | -
Transport of CystyrAsn, Extracellular (reversible) | H+ [cytosol] + Cystyl-Tyrosyl-Asparagine [cytosol] → H+ [extracellular] + Cystyl-Tyrosyl-Asparagine [extracellular] | several | - | SLC15A1 or SLC15A2 | -
Transport of GlnAsnGln, Extracellular | H+ [extracellular] + Glutaminyl-Asparaginyl-Glutamine [extracellular] → H+ [cytosol] + Glutaminyl-Asparaginyl-Glutamine [cytosol] | several | - | SLC15A1 or SLC15A2 | -
Transport of GlnAsnGln, Extracellular (reversible) | H+ [cytosol] + Glutaminyl-Asparaginyl-Glutamine [cytosol] → H+ [extracellular] + Glutaminyl-Asparaginyl-Glutamine [extracellular] | several | - | SLC15A1 or SLC15A2 | -
Transport of GlnHisHis, Extracellular | H+ [extracellular] + Glutaminyl-Histidyl-Histidine [extracellular] → H+ [cytosol] + Glutaminyl-Histidyl-Histidine [cytosol] | several | - | SLC15A1 or SLC15A2 | -
Transport of GlnHisHis, Extracellular (reversible) | H+ [cytosol] + Glutaminyl-Histidyl-Histidine [cytosol] → H+ [extracellular] + Glutaminyl-Histidyl-Histidine [extracellular] | several | - | SLC15A1 or SLC15A2 | -
Transport of GlnHisLys, Extracellular | H+ [extracellular] + Glutaminyl-Histidyl-Lysine [extracellular] → H+ [cytosol] + Glutaminyl-Histidyl-Lysine [cytosol] | several | - | SLC15A1 or SLC15A2 | -
Transport of GlnHisLys, Extracellular (reversible) | H+ [cytosol] + Glutaminyl-Histidyl-Lysine [cytosol] → H+ [extracellular] + Glutaminyl-Histidyl-Lysine [extracellular] | several | - | SLC15A1 or SLC15A2 | -
Transport of GlnLysLys, Extracellular | H+ [extracellular] + Glutaminyl-Lysyl-Lysine [extracellular] → H+ [cytosol] + Glutaminyl-Lysyl-Lysine [cytosol] | several | - | SLC15A1 or SLC15A2 | -
Transport of GlnLysLys, Extracellular (reversible) | H+ [cytosol] + Glutaminyl-Lysyl-Lysine [cytosol] → H+ [extracellular] + Glutaminyl-Lysyl-Lysine [extracellular] | several | - | SLC15A1 or SLC15A2 | -
Transport of GlnLysTrp, Extracellular | H+ [extracellular] + Glutaminyl-Lysyl-Tryptophan [extracellular] → H+ [cytosol] + Glutaminyl-Lysyl-Tryptophan [cytosol] | several | - | SLC15A1 or SLC15A2 | -
Transport of GlnLysTrp, Extracellular (reversible) | H+ [cytosol] + Glutaminyl-Lysyl-Tryptophan [cytosol] → H+ [extracellular] + Glutaminyl-Lysyl-Tryptophan [extracellular] | several | - | SLC15A1 or SLC15A2 | -
Transport of GlnProGlu, Extracellular | H+ [extracellular] + Glutaminyl-Prolyl-Glutamate [extracellular] → H+ [cytosol] + Glutaminyl-Prolyl-Glutamate [cytosol] | several | - | SLC15A1 or SLC15A2 | -
Transport of GlnProGlu, Extracellular (reversible) | H+ [cytosol] + Glutaminyl-Prolyl-Glutamate [cytosol] → H+ [extracellular] + Glutaminyl-Prolyl-Glutamate [extracellular] | several | - | SLC15A1 or SLC15A2 | -
Transport of GlnTrpGlu, Extracellular | H+ [extracellular] + Glutaminyl-Tryptophanyl-Glutamate [extracellular] → H+ [cytosol] + Glutaminyl-Tryptophanyl-Glutamate [cytosol] | several | - | SLC15A1 or SLC15A2 | -
Transport of GlnTrpGlu, Extracellular (reversible) | H+ [cytosol] + Glutaminyl-Tryptophanyl-Glutamate [cytosol] → H+ [extracellular] + Glutaminyl-Tryptophanyl-Glutamate [extracellular] | several | - | SLC15A1 or SLC15A2 | -
Transport of GlntyrLeu, Extracellular | H+ [extracellular] + Glutaminyl-Tyrosyl-Leucine [extracellular] → H+ [cytosol] + Glutaminyl-Tyrosyl-Leucine [cytosol] | several | - | SLC15A1 or SLC15A2 | -
Transport of GlntyrLeu, Extracellular (reversible) | H+ [cytosol] + Glutaminyl-Tyrosyl-Leucine [cytosol] → H+ [extracellular] + Glutaminyl-Tyrosyl-Leucine [extracellular] | several | - | SLC15A1 or SLC15A2 | -
Transport of GluArgLeu, Extracellular | H+ [extracellular] + Glutaminyl-Arginyl-Leucine [extracellular] → H+ [cytosol] + Glutaminyl-Arginyl-Leucine [cytosol] | several | - | SLC15A1 or SLC15A2 | -
Transport of GluArgLeu, Extracellular (reversible) | H+ [cytosol] + Glutaminyl-Arginyl-Leucine [cytosol] → H+ [extracellular] + Glutaminyl-Arginyl-Leucine [extracellular] | several | - | SLC15A1 or SLC15A2 | -
Transport of GluAsnLeu, Extracellular | H+ [extracellular] + Glutaminyl-Asparaginyl-Leucine [extracellular] → H+ [cytosol] + Glutaminyl-Asparaginyl-Leucine [cytosol] | several | - | SLC15A1 or SLC15A2 | -
Transport of GluAsnLeu, Extracellular (reversible) | H+ [cytosol] + Glutaminyl-Asparaginyl-Leucine [cytosol] → H+ [extracellular] + Glutaminyl-Asparaginyl-Leucine [extracellular] | several | - | SLC15A1 or SLC15A2 | -
Transport of GluGlu, Extracellular | H+ [extracellular] + Glutamyl-Glutamate [extracellular] → H+ [cytosol] + Glutamyl-Glutamate [cytosol] | several | - | SLC15A1 or SLC15A2 | -
Transport of GluGlu, Extracellular (reversible) | H+ [cytosol] + Glutamyl-Glutamate [cytosol] → H+ [extracellular] + Glutamyl-Glutamate [extracellular] | several | - | SLC15A1 or SLC15A2 | -
Transport of GluIleLys, Extracellular | H+ [extracellular] + Glutamyl-Isoleucyl-Lysine [extracellular] → H+ [cytosol] + Glutamyl-Isoleucyl-Lysine [cytosol] | several | - | SLC15A1 or SLC15A2 | -
Transport of GluIleLys, Extracellular (reversible) | H+ [cytosol] + Glutamyl-Isoleucyl-Lysine [cytosol] → H+ [extracellular] + Glutamyl-Isoleucyl-Lysine [extracellular] | several | - | SLC15A1 or SLC15A2 | -
Transport of GluLeu, Extracellular | H+ [extracellular] + Glutamyl-Leucine [extracellular] → H+ [cytosol] + Glutamyl-Leucine [cytosol] | several | - | SLC15A1 or SLC15A2 | -
Transport of GluLeu, Extracellular (reversible) | H+ [cytosol] + Glutamyl-Leucine [cytosol] → H+ [extracellular] + Glutamyl-Leucine [extracellular] | several | - | SLC15A1 or SLC15A2 | -
Transport of GluMet, Extracellular | H+ [extracellular] + Glutamyl-Methionine [extracellular] → H+ [cytosol] + Glutamyl-Methionine [cytosol] | several | - | SLC15A1 or SLC15A2 | -
Transport of GluMet, Extracellular (reversible) | H+ [cytosol] + Glutamyl-Methionine [cytosol] → H+ [extracellular] + Glutamyl-Methionine [extracellular] | several | - | SLC15A1 or SLC15A2 | -
Transport of GluMetHis, Extracellular | H+ [extracellular] + Glutamyl-Methioninyl-Histidine [extracellular] → H+ [cytosol] + Glutamyl-Methioninyl-Histidine [cytosol] | several | - | SLC15A1 or SLC15A2 | -
Transport of GluMetHis, Extracellular (reversible) | H+ [cytosol] + Glutamyl-Methioninyl-Histidine [cytosol] → H+ [extracellular] + Glutamyl-Methioninyl-Histidine [extracellular] | several | - | SLC15A1 or SLC15A2 | -
Transport of GluThr, Extracellular | H+ [extracellular] + Glutamyl-Threonine [extracellular] → H+ [cytosol] + Glutamyl-Threonine [cytosol] | several | - | SLC15A1 or SLC15A2 | -
Transport of GluThr, Extracellular (reversible) | H+ [cytosol] + Glutamyl-Threonine [cytosol] → H+ [extracellular] + Glutamyl-Threonine [extracellular] | several | - | SLC15A1 or SLC15A2 | -
Transport of GluThrLys, Extracellular | H+ [extracellular] + Glutamyl-Threonyl-Lysine [extracellular] → H+ [cytosol] + Glutamyl-Threonyl-Lysine [cytosol] | several | - | SLC15A1 or SLC15A2 | -
Transport of GluThrLys, Extracellular (reversible) | H+ [cytosol] + Glutamyl-Threonyl-Lysine [cytosol] → H+ [extracellular] + Glutamyl-Threonyl-Lysine [extracellular] | several | - | SLC15A1 or SLC15A2 | -
Transport of GluTrpAla, Extracellular | H+ [extracellular] + Glutamyl-Tryptophanyl-Alanine [extracellular] → H+ [cytosol] + Glutamyl-Tryptophanyl-Alanine [cytosol] | several | - | SLC15A1 or SLC15A2 | -
Transport of GluTrpAla, Extracellular (reversible) | H+ [cytosol] + Glutamyl-Tryptophanyl-Alanine [cytosol] → H+ [extracellular] + Glutamyl-Tryptophanyl-Alanine [extracellular] | several | - | SLC15A1 or SLC15A2 | -
Transport of GlyHisAsn, Extracellular | H+ [extracellular] + Glycyl-Histidyl-Asparagine [extracellular] → H+ [cytosol] + Glycyl-Histidyl-Asparagine [cytosol] | several | - | SLC15A1 or SLC15A2 | -
Transport of GlyHisAsn, Extracellular (reversible) | H+ [cytosol] + Glycyl-Histidyl-Asparagine [cytosol] → H+ [extracellular] + Glycyl-Histidyl-Asparagine [extracellular] | several | - | SLC15A1 or SLC15A2 | -
Transport of GlyHisLys, Extracellular | H+ [extracellular] + Glycyl-Histidyl-Lysine [extracellular] → H+ [cytosol] + Glycyl-Histidyl-Lysine [cytosol] | several | - | SLC15A1 or SLC15A2 | -
Transport of GlyHisLys, Extracellular (reversible) | H+ [cytosol] + Glycyl-Histidyl-Lysine [cytosol] → H+ [extracellular] + Glycyl-Histidyl-Lysine [extracellular] | several | - | SLC15A1 or SLC15A2 | -
Transport of GlyLysCys, Extracellular | H+ [extracellular] + Glycyl-Lysyl-Cysteine [extracellular] → H+ [cytosol] + Glycyl-Lysyl-Cysteine [cytosol] | several | - | SLC15A1 or SLC15A2 | -
Transport of GlyLysCys, Extracellular (reversible) | H+ [cytosol] + Glycyl-Lysyl-Cysteine [cytosol] → H+ [extracellular] + Glycyl-Lysyl-Cysteine [extracellular] | several | - | SLC15A1 or SLC15A2 | -
Transport of GlyLysPhe, Extracellular | H+ [extracellular] + Glycyl-Lysyl-Phenylalanine [extracellular] → H+ [cytosol] + Glycyl-Lysyl-Phenylalanine [cytosol] | several | - | SLC15A1 or SLC15A2 | -
Transport of GlyLysPhe, Extracellular (reversible) | H+ [cytosol] + Glycyl-Lysyl-Phenylalanine [cytosol] → H+ [extracellular] + Glycyl-Lysyl-Phenylalanine [extracellular] | several | - | SLC15A1 or SLC15A2 | -
Transport of GlytyrLys, Extracellular | H+ [extracellular] + Glycyl-Tyrosyl-Lysine [extracellular] → H+ [cytosol] + Glycyl-Tyrosyl-Lysine [cytosol] | several | - | SLC15A1 or SLC15A2 | -
Transport of GlytyrLys, Extracellular (reversible) | H+ [cytosol] + Glycyl-Tyrosyl-Lysine [cytosol] → H+ [extracellular] + Glycyl-Tyrosyl-Lysine [extracellular] | several | - | SLC15A1 or SLC15A2 | -
Transport of GlyValHis, Extracellular | H+ [extracellular] + Glycyl-Valyl-Histidine [extracellular] → H+ [cytosol] + Glycyl-Valyl-Histidine [cytosol] | several | - | SLC15A1 or SLC15A2 | -
Transport of GlyValHis, Extracellular (reversible) | H+ [cytosol] + Glycyl-Valyl-Histidine [cytosol] → H+ [extracellular] + Glycyl-Valyl-Histidine [extracellular] | several | - | SLC15A1 or SLC15A2 | -
Transport of HisArgCys, Extracellular | H+ [extracellular] + Histidyl-Arginyl-Cysteine [extracellular] → H+ [cytosol] + Histidyl-Arginyl-Cysteine [cytosol] | several | - | SLC15A1 or SLC15A2 | -
Transport of HisArgCys, Extracellular (reversible) | H+ [cytosol] + Histidyl-Arginyl-Cysteine [cytosol] → H+ [extracellular] + Histidyl-Arginyl-Cysteine [extracellular] | several | - | SLC15A1 or SLC15A2 | -
Transport of HisArgSer, Extracellular | H+ [extracellular] + Histidyl-Arginyl-Serine [extracellular] → H+ [cytosol] + Histidyl-Arginyl-Serine [cytosol] | several | - | SLC15A1 or SLC15A2 | -